One subsystem of HepG2_ecModel_protConstrained (SysBioChalmers/EnzymeConstrained_humanModels), a genome-scale metabolic model of an organism or community that the file does not name: 15144 reactions and 1271 genes (part 4 of 68).
The model file names no subsystems; reactions are grouped by the subsystem or pathway that their identifiers have in BiGG, VMH, KEGG or MetaCyc, so a group may be only a fragment of its pathway.

reaction | equation | compartment | EC | gene rule | PMID
(No12) | 9.812e-07 prot_P11766 [extracellular] + pmet_HMR_9804 [mitochondria] → H+ [mitochondria] + NADPH [mitochondria] + 3-oxopropionyl-CoA [mitochondria] | several | - | - | -
(No13) | 1.10668e-06 prot_O60218 [extracellular] + pmet_HMR_9804 [mitochondria] → H+ [mitochondria] + NADPH [mitochondria] + 3-oxopropionyl-CoA [mitochondria] | several | - | - | -
(No14) | pmet_HMR_9804 [mitochondria] + 4.78927e-05 prot_Q8NBQ5 [extracellular] → H+ [mitochondria] + NADPH [mitochondria] + 3-oxopropionyl-CoA [mitochondria] | several | - | - | -
(No16) | pmet_HMR_9804 [mitochondria] + 4.78927e-05 prot_Q92506 [extracellular] → H+ [mitochondria] + NADPH [mitochondria] + 3-oxopropionyl-CoA [mitochondria] | several | - | - | -
(No18) | pmet_HMR_9804 [mitochondria] + 1.10668e-06 prot_Q9HBH5 [extracellular] → H+ [mitochondria] + NADPH [mitochondria] + 3-oxopropionyl-CoA [mitochondria] | several | - | - | -
(No1) | 2.86369e-08 prot_Q6JQN1 [extracellular] + pmet_HMR_3163 [mitochondria] → crotonyl-CoA [mitochondria] + FADH2 [mitochondria] | several | - | - | -
(No2) | 1.44676e-05 prot_P11310 [extracellular] + pmet_HMR_3163 [mitochondria] → crotonyl-CoA [mitochondria] + FADH2 [mitochondria] | several | - | - | -
(No3) | 1.33547e-05 prot_P16219 [extracellular] + pmet_HMR_3163 [mitochondria] → crotonyl-CoA [mitochondria] + FADH2 [mitochondria] | several | - | - | -
(No4) | 2.86369e-08 prot_Q9UKU7 [extracellular] + pmet_HMR_3163 [mitochondria] → crotonyl-CoA [mitochondria] + FADH2 [mitochondria] | several | - | - | -
(No5) | 2.86369e-08 prot_Q9H845 [extracellular] + pmet_HMR_3163 [mitochondria] → crotonyl-CoA [mitochondria] + FADH2 [mitochondria] | several | - | - | -
(No6) | 1.33547e-05 prot_P45954 [extracellular] + pmet_HMR_3163 [mitochondria] → crotonyl-CoA [mitochondria] + FADH2 [mitochondria] | several | - | - | -
(No7) | 2.86369e-08 prot_Q709F0 [extracellular] + pmet_HMR_3163 [mitochondria] → crotonyl-CoA [mitochondria] + FADH2 [mitochondria] | several | - | - | -
(No1) | pmet_HMR_4461 [mitochondria] + 2.00997e-07 prot_Q02338 [extracellular] → acetoacetate [mitochondria] + H+ [mitochondria] + NADH [mitochondria] | several | - | - | -
(No2) | 2.00997e-07 prot_Q9BUT1 [extracellular] + pmet_HMR_4461 [mitochondria] → acetoacetate [mitochondria] + H+ [mitochondria] + NADH [mitochondria] | several | - | - | -
(No1) | pmet_HMR_4052 [cytosol] + 0.000420875 prot_P11908 [extracellular] → AMP [cytosol] + PRPP [cytosol] | several | - | - | -
(No2) | pmet_HMR_4052 [cytosol] + 0.000420875 prot_P60891 [extracellular] → AMP [cytosol] + PRPP [cytosol] | several | - | - | -
(No1) | pmet_HMR_4350 [cytosol] + 2.67094e-05 prot_Q9NXR7 [extracellular] → ATP [cytosol] + ribose [cytosol] | several | - | - | -
(No2) | 2.67094e-05 prot_Q9H477 [extracellular] + pmet_HMR_4350 [cytosol] → ATP [cytosol] + ribose [cytosol] | several | - | - | -
(No1) | 1.67508e-07 prot_P36871 [extracellular] + pmet_HMR_4354 [cytosol] → ribose-5-phosphate [cytosol] | several | - | - | -
(No2) | 1.67508e-07 prot_Q96G03 [extracellular] + pmet_HMR_4354 [cytosol] → ribose-5-phosphate [cytosol] | several | - | - | -
(No2) | 7.78089e-07 prot_P17858 [extracellular] + pmet_HMR_4567 [cytosol] → ATP [cytosol] + sedoheptulose-7-phosphate [cytosol] | several | - | - | -
(No2) | 7.78089e-07 prot_P17858 [extracellular] + pmet_HMR_4568 [cytosol] → sedoheptulose-7-phosphate [cytosol] + UTP [cytosol] | several | - | - | -
(No1) | pmet_HMR_4623 [endoplasmic reticulum] + 1.81808e-07 prot_O95479 [extracellular] → 6-phospho-D-gluconate [endoplasmic reticulum] | several | - | - | -
(No1) | 6-phospho-D-gluconate [endoplasmic reticulum] + NADP+ [endoplasmic reticulum] + 3.80518e-06 prot_P52209 [extracellular] → CO2 [endoplasmic reticulum] + H+ [endoplasmic reticulum] + NADPH [endoplasmic reticulum] + ribulose-5-phosphate [endoplasmic reticulum] | several | - | PGD | -
(reversible) (No1) | ribulose-5-phosphate [endoplasmic reticulum] + 8.07494e-08 prot_P49247 [extracellular] → ribose-5-phosphate [endoplasmic reticulum] | several | - | RPIA | -
(No1) | ribose-5-phosphate [endoplasmic reticulum] + 8.07494e-08 prot_P49247 [extracellular] → ribulose-5-phosphate [endoplasmic reticulum] | several | - | RPIA | -
(No2) | pmet_HMR_4623 [endoplasmic reticulum] + 1.81808e-07 prot_O95336 [extracellular] → 6-phospho-D-gluconate [endoplasmic reticulum] | several | - | - | -
(No1) | 1.81808e-07 prot_O95479 [extracellular] + pmet_HMR_4625 [cytosol] → 6-phospho-D-gluconate [cytosol] | several | - | - | -
(No1) | 6-phospho-D-gluconate [cytosol] + NADP+ [cytosol] + 3.80518e-06 prot_P52209 [extracellular] → CO2 [cytosol] + H+ [cytosol] + NADPH [cytosol] + ribulose-5-phosphate [cytosol] | several | - | PGD | -
(No2) | 1.81808e-07 prot_O95336 [extracellular] + pmet_HMR_4625 [cytosol] → 6-phospho-D-gluconate [cytosol] | several | - | - | -
(No1) | 1.67508e-07 prot_Q96G03 [extracellular] + pmet_HMR_4710 [cytosol] → 2-deoxy-D-ribose-5-phosphate [cytosol] | several | - | - | -
(No1) | 2.83447e-05 prot_Q9NXR7 [extracellular] + pmet_HMR_8074 [cytosol] → 2-deoxy-D-ribose-5-phosphate [cytosol] + ADP [cytosol] | several | - | - | -
(No2) | 2.83447e-05 prot_Q9H477 [extracellular] + pmet_HMR_8074 [cytosol] → 2-deoxy-D-ribose-5-phosphate [cytosol] + ADP [cytosol] | several | - | - | -
(No1) | 1.81808e-07 prot_O95479 [extracellular] + pmet_HMR_8653 [endoplasmic reticulum] → glucose-6-phosphate [endoplasmic reticulum] + NAD+ [endoplasmic reticulum] | several | - | - | -
(No1) | glucose-6-phosphate [endoplasmic reticulum] + H2O [endoplasmic reticulum] + 2.989e-06 prot_Q9BUM1 [extracellular] → glucose [endoplasmic reticulum] + Pi [endoplasmic reticulum] | several | - | G6PC3 | -
(No1) | glucose-6-phosphate [endoplasmic reticulum] + NADP+ [endoplasmic reticulum] + 1.10668e-06 prot_P11413 [extracellular] → glucono-1,5-lactone-6-phosphate [endoplasmic reticulum] + H+ [endoplasmic reticulum] + NADPH [endoplasmic reticulum] | several | - | G6PD | -
(No2) | 1.81808e-07 prot_O95336 [extracellular] + pmet_HMR_8653 [endoplasmic reticulum] → glucose-6-phosphate [endoplasmic reticulum] + NAD+ [endoplasmic reticulum] | several | - | - | -
(No3) | pmet_HMR_3998 [cytosol] + 1.16713e-06 prot_Q8WVQ1 [extracellular] → AMP [cytosol] + Pi [cytosol] | several | - | - | -
(No4) | pmet_HMR_3998 [cytosol] + 1.16713e-06 prot_O75356 [extracellular] → AMP [cytosol] + Pi [cytosol] | several | - | - | -
(No6) | pmet_HMR_3998 [cytosol] + 1.16713e-06 prot_O75354 [extracellular] → AMP [cytosol] + Pi [cytosol] | several | - | - | -
(No1) | pmet_HMR_4002 [cytosol] + 7.09522e-07 prot_P54819 [extracellular] → AMP [cytosol] + ATP [cytosol] | several | - | - | -
(No2) | pmet_HMR_4002 [cytosol] + 7.09522e-07 prot_Q9Y3D8 [extracellular] → AMP [cytosol] + ATP [cytosol] | several | - | - | -
(No3) | pmet_HMR_4002 [cytosol] + 7.09522e-07 prot_P00568 [extracellular] → AMP [cytosol] + ATP [cytosol] | several | - | - | -
(No4) | pmet_HMR_4002 [cytosol] + 1.98413e-07 prot_P27144 [extracellular] → AMP [cytosol] + ATP [cytosol] | several | - | - | -
(No1) | 7.09522e-07 prot_P54819 [extracellular] + pmet_HMR_4004 [mitochondria] → AMP [mitochondria] + ATP [mitochondria] | several | - | - | -
(No2) | 7.09522e-07 prot_Q9Y3D8 [extracellular] + pmet_HMR_4004 [mitochondria] → AMP [mitochondria] + ATP [mitochondria] | several | - | - | -
(No3) | 7.09522e-07 prot_P00568 [extracellular] + pmet_HMR_4004 [mitochondria] → AMP [mitochondria] + ATP [mitochondria] | several | - | - | -
(No4) | 1.98413e-07 prot_P27144 [extracellular] + pmet_HMR_4004 [mitochondria] → AMP [mitochondria] + ATP [mitochondria] | several | - | - | -
(No1) | pmet_HMR_4010 [cytosol] + 9.61169e-07 prot_P49902 [extracellular] → adenosine [cytosol] + Pi [cytosol] | several | - | - | -
(No2) | pmet_HMR_4010 [cytosol] + 9.61169e-07 prot_Q9H0P0 [extracellular] → adenosine [cytosol] + Pi [cytosol] | several | - | - | -
(No4) | pmet_HMR_4010 [cytosol] + 9.61169e-07 prot_P21589 [extracellular] → adenosine [cytosol] + Pi [cytosol] | several | - | - | -
(No5) | pmet_HMR_4010 [cytosol] + 9.61169e-07 prot_Q969T7 [extracellular] → adenosine [cytosol] + Pi [cytosol] | several | - | - | -
(No1) | 9.61169e-07 prot_P49902 [extracellular] + pmet_HMR_4082 [mitochondria] → adenosine [mitochondria] + Pi [mitochondria] | several | - | - | -
(No2) | 9.61169e-07 prot_Q9H0P0 [extracellular] + pmet_HMR_4082 [mitochondria] → adenosine [mitochondria] + Pi [mitochondria] | several | - | - | -
(No4) | 9.61169e-07 prot_P21589 [extracellular] + pmet_HMR_4082 [mitochondria] → adenosine [mitochondria] + Pi [mitochondria] | several | - | - | -
(No5) | 9.61169e-07 prot_Q969T7 [extracellular] + pmet_HMR_4082 [mitochondria] → adenosine [mitochondria] + Pi [mitochondria] | several | - | - | -
(No1) | pmet_HMR_4012 [cytosol] + 0.000555556 prot_P55263 [extracellular] → ADP [cytosol] + AMP [cytosol] | several | - | - | -
(No2) | pmet_HMR_4012 [cytosol] + 0.000694444 prot_P27707 [extracellular] → ADP [cytosol] + AMP [cytosol] | several | - | - | -
(No3) | pmet_HMR_4014 [cytosol] + 4.14594e-05 prot_Q08499 [extracellular] → AMP [cytosol] | several | - | - | -
(No7) | pmet_HMR_4014 [cytosol] + 4.89908e-07 prot_Q13370 [extracellular] → AMP [cytosol] | several | - | - | -
(No1) | ADP [cytosol] + GDP [cytosol] + 2.13675e-06 prot_Q16774 [extracellular] → ATP [cytosol] + GMP [cytosol] | several | - | GUK1 | -
(No1) | pmet_HMR_4040 [cytosol] + 0.000231481 prot_P20839 [extracellular] → H+ [cytosol] + NADH [cytosol] + xanthosine-5-phosphate [cytosol] | several | - | - | -
(No1) | ATP [cytosol] + NH3 [cytosol] + xanthosine-5-phosphate [cytosol] + 0.000297725 prot_P49915 [extracellular] → AMP [cytosol] + GMP [cytosol] + PPi [cytosol] | several | - | GMPS | -
(No2) | pmet_HMR_4040 [cytosol] + 0.000231481 prot_P12268 [extracellular] → H+ [cytosol] + NADH [cytosol] + xanthosine-5-phosphate [cytosol] | several | - | - | -
(No1) | pmet_HMR_4042 [cytosol] + 5.05051e-05 prot_P30520 [extracellular] → adenylosuccinate [cytosol] + GDP [cytosol] + Pi [cytosol] | several | - | - | -
(No3) | 0.000233427 prot_Q08499 [extracellular] + pmet_HMR_4048 [cytosol] → GMP [cytosol] | several | - | - | -
(No7) | 4.16458e-07 prot_Q13370 [extracellular] + pmet_HMR_4048 [cytosol] → GMP [cytosol] | several | - | - | -
(No1) | AMP [cytosol] + H2O [cytosol] + 3.16106e-08 prot_Q01433 [extracellular] → IMP [cytosol] + NH3 [cytosol] | several | - | AMPD2 | -
(No1) | AMP [cytosol] + PPi [cytosol] + 0.0292398 prot_P07741 [extracellular] → adenine [cytosol] + PRPP [cytosol] | several | - | APRT | -
(No1) | GTP [cytosol] + H2O [cytosol] + 4.2735e-07 prot_Q9BY32 [extracellular] → GMP [cytosol] + PPi [cytosol] | several | - | ITPA | -
(No1) | 2.52525e-06 prot_P14618 [extracellular] + pmet_HMR_4171 [cytosol] → GTP [cytosol] + pyruvate [cytosol] | several | - | - | -
(No2) | 2.52525e-06 prot_P30613 [extracellular] + pmet_HMR_4171 [cytosol] → GTP [cytosol] + pyruvate [cytosol] | several | - | - | -
(No2) | pmet_HMR_4412 [cytosol] + 9.57854e-05 prot_P30566 [extracellular] → adenylosuccinate [cytosol] | several | - | - | -
(No1) | 9.61169e-07 prot_P49902 [extracellular] + pmet_HMR_4417 [cytosol] → inosine [cytosol] + Pi [cytosol] | several | - | - | -
(No2) | 9.61169e-07 prot_Q9H0P0 [extracellular] + pmet_HMR_4417 [cytosol] → inosine [cytosol] + Pi [cytosol] | several | - | - | -
(No4) | 9.61169e-07 prot_P21589 [extracellular] + pmet_HMR_4417 [cytosol] → inosine [cytosol] + Pi [cytosol] | several | - | - | -
(No5) | 9.61169e-07 prot_Q969T7 [extracellular] + pmet_HMR_4417 [cytosol] → inosine [cytosol] + Pi [cytosol] | several | - | - | -
(No1) | 2.35007e-07 prot_P14618 [extracellular] + pmet_HMR_4421 [cytosol] → dATP [cytosol] + pyruvate [cytosol] | several | - | - | -
(No2) | 2.35007e-07 prot_P30613 [extracellular] + pmet_HMR_4421 [cytosol] → dATP [cytosol] + pyruvate [cytosol] | several | - | - | -
(No1) | 9.61169e-07 prot_P49902 [extracellular] + pmet_HMR_4449 [cytosol] → guanosine [cytosol] + Pi [cytosol] | several | - | - | -
(No2) | 9.61169e-07 prot_Q9H0P0 [extracellular] + pmet_HMR_4449 [cytosol] → guanosine [cytosol] + Pi [cytosol] | several | - | - | -
(No4) | 9.61169e-07 prot_P21589 [extracellular] + pmet_HMR_4449 [cytosol] → guanosine [cytosol] + Pi [cytosol] | several | - | - | -
(No5) | 9.61169e-07 prot_Q969T7 [extracellular] + pmet_HMR_4449 [cytosol] → guanosine [cytosol] + Pi [cytosol] | several | - | - | -
(No1) | 3.54761e-07 prot_P54819 [extracellular] + pmet_HMR_4480 [cytosol] → ATP [cytosol] + dAMP [cytosol] | several | - | - | -
(No2) | pmet_HMR_4480 [cytosol] + 6.82501e-06 prot_P49748 [extracellular] → ATP [cytosol] + dAMP [cytosol] | several | - | - | -
(No3) | 3.54761e-07 prot_Q9Y3D8 [extracellular] + pmet_HMR_4480 [cytosol] → ATP [cytosol] + dAMP [cytosol] | several | - | - | -
(No4) | pmet_HMR_4480 [cytosol] + 12.8601 prot_O15254 [extracellular] → ATP [cytosol] + dAMP [cytosol] | several | - | - | -
(No5) | 3.54761e-07 prot_P00568 [extracellular] + pmet_HMR_4480 [cytosol] → ATP [cytosol] + dAMP [cytosol] | several | - | - | -
(No6) | 1.44676e-05 prot_P11310 [extracellular] + pmet_HMR_4480 [cytosol] → ATP [cytosol] + dAMP [cytosol] | several | - | - | -
(No7) | 1.98413e-07 prot_P27144 [extracellular] + pmet_HMR_4480 [cytosol] → ATP [cytosol] + dAMP [cytosol] | several | - | - | -
(No8) | 2.86369e-08 prot_Q9UKU7 [extracellular] + pmet_HMR_4480 [cytosol] → ATP [cytosol] + dAMP [cytosol] | several | - | - | -
(No10) | 2.86369e-08 prot_Q9H845 [extracellular] + pmet_HMR_4480 [cytosol] → ATP [cytosol] + dAMP [cytosol] | several | - | - | -
(No1) | 2.75028e-06 prot_Q2TB90 [extracellular] + pmet_HMR_4486 [cytosol] → glucose-6-phosphate [cytosol] + IDP [cytosol] | several | - | - | -
(No2) | 2.75028e-06 prot_P52789 [extracellular] + pmet_HMR_4486 [cytosol] → glucose-6-phosphate [cytosol] + IDP [cytosol] | several | - | - | -
(No1) | 2.75028e-06 prot_Q2TB90 [extracellular] + pmet_HMR_4487 [cytosol] → dADP [cytosol] + glucose-6-phosphate [cytosol] | several | - | - | -
(No2) | 2.75028e-06 prot_P52789 [extracellular] + pmet_HMR_4487 [cytosol] → dADP [cytosol] + glucose-6-phosphate [cytosol] | several | - | - | -
(No1) | 2.75028e-06 prot_Q2TB90 [extracellular] + pmet_HMR_4488 [cytosol] → fructose-6-phosphate [cytosol] + IDP [cytosol] | several | - | - | -
(No2) | 2.75028e-06 prot_P52789 [extracellular] + pmet_HMR_4488 [cytosol] → fructose-6-phosphate [cytosol] + IDP [cytosol] | several | - | - | -
(No1) | 2.75028e-06 prot_Q2TB90 [extracellular] + pmet_HMR_4489 [cytosol] → dADP [cytosol] + fructose-6-phosphate [cytosol] | several | - | - | -
(No2) | 2.75028e-06 prot_P52789 [extracellular] + pmet_HMR_4489 [cytosol] → dADP [cytosol] + fructose-6-phosphate [cytosol] | several | - | - | -
(No1) | 2.75028e-06 prot_Q2TB90 [extracellular] + pmet_HMR_4492 [cytosol] → IDP [cytosol] + mannose-6-phosphate [cytosol] | several | - | - | -
(No2) | 2.75028e-06 prot_P52789 [extracellular] + pmet_HMR_4492 [cytosol] → IDP [cytosol] + mannose-6-phosphate [cytosol] | several | - | - | -
(No1) | 2.75028e-06 prot_Q2TB90 [extracellular] + pmet_HMR_4493 [cytosol] → dADP [cytosol] + mannose-6-phosphate [cytosol] | several | - | - | -
(No2) | 2.75028e-06 prot_P52789 [extracellular] + pmet_HMR_4493 [cytosol] → dADP [cytosol] + mannose-6-phosphate [cytosol] | several | - | - | -
(No1) | 2.75028e-06 prot_Q2TB90 [extracellular] + pmet_HMR_4495 [cytosol] → glucosamine-6-phosphate [cytosol] + IDP [cytosol] | several | - | - | -
(No2) | 2.75028e-06 prot_P52789 [extracellular] + pmet_HMR_4495 [cytosol] → glucosamine-6-phosphate [cytosol] + IDP [cytosol] | several | - | - | -
(No1) | 2.75028e-06 prot_Q2TB90 [extracellular] + pmet_HMR_4496 [cytosol] → dADP [cytosol] + glucosamine-6-phosphate [cytosol] | several | - | - | -
(No2) | 2.75028e-06 prot_P52789 [extracellular] + pmet_HMR_4496 [cytosol] → dADP [cytosol] + glucosamine-6-phosphate [cytosol] | several | - | - | -
(No1) | 2.35007e-07 prot_P14618 [extracellular] + pmet_HMR_4573 [cytosol] → dGTP [cytosol] + pyruvate [cytosol] | several | - | - | -
(No2) | 2.35007e-07 prot_P30613 [extracellular] + pmet_HMR_4573 [cytosol] → dGTP [cytosol] + pyruvate [cytosol] | several | - | - | -
(No1) | 9.61169e-07 prot_P49902 [extracellular] + pmet_HMR_4602 [cytosol] → deoxyguanosine [cytosol] + Pi [cytosol] | several | - | - | -
(No1) | ATP [cytosol] + deoxyguanosine [cytosol] + 9.25926e-05 prot_Q16854 [extracellular] → ADP [cytosol] + dGMP [cytosol] | several | - | DGUOK | -
(No2) | 9.61169e-07 prot_Q9H0P0 [extracellular] + pmet_HMR_4602 [cytosol] → deoxyguanosine [cytosol] + Pi [cytosol] | several | - | - | -
(No4) | 9.61169e-07 prot_P21589 [extracellular] + pmet_HMR_4602 [cytosol] → deoxyguanosine [cytosol] + Pi [cytosol] | several | - | - | -
(No5) | 9.61169e-07 prot_Q969T7 [extracellular] + pmet_HMR_4602 [cytosol] → deoxyguanosine [cytosol] + Pi [cytosol] | several | - | - | -
(No2) | 5.78704e-06 prot_P00491 [extracellular] + pmet_HMR_4603 [cytosol] → deoxyguanosine [cytosol] + Pi [cytosol] | several | - | - | -
(No1) | pmet_HMR_4611 [cytosol] + 0.000957854 prot_Q7LG56 [extracellular] → dATP [cytosol] + H2O [cytosol] + oxidized thioredoxin [cytosol] | several | - | - | -
(No2) | pmet_HMR_4611 [cytosol] + 0.000957854 prot_P10599 [extracellular] → dATP [cytosol] + H2O [cytosol] + oxidized thioredoxin [cytosol] | several | - | - | -
(No3) | pmet_HMR_4611 [cytosol] + 0.000957854 prot_P23921 [extracellular] → dATP [cytosol] + H2O [cytosol] + oxidized thioredoxin [cytosol] | several | - | - | -
(No4) | pmet_HMR_4611 [cytosol] + 0.000957854 prot_P31350 [extracellular] → dATP [cytosol] + H2O [cytosol] + oxidized thioredoxin [cytosol] | several | - | - | -
(No1) | 0.000957854 prot_Q7LG56 [extracellular] + pmet_HMR_4612 [cytosol] → dADP [cytosol] + H2O [cytosol] + oxidized thioredoxin [cytosol] | several | - | - | -
(No2) | 0.000957854 prot_P10599 [extracellular] + pmet_HMR_4612 [cytosol] → dADP [cytosol] + H2O [cytosol] + oxidized thioredoxin [cytosol] | several | - | - | -
(No3) | 0.000957854 prot_P23921 [extracellular] + pmet_HMR_4612 [cytosol] → dADP [cytosol] + H2O [cytosol] + oxidized thioredoxin [cytosol] | several | - | - | -
(No4) | 0.000957854 prot_P31350 [extracellular] + pmet_HMR_4612 [cytosol] → dADP [cytosol] + H2O [cytosol] + oxidized thioredoxin [cytosol] | several | - | - | -
(No1) | 0.000957854 prot_Q7LG56 [extracellular] + pmet_HMR_4614 [cytosol] → dGTP [cytosol] + H2O [cytosol] + oxidized thioredoxin [cytosol] | several | - | - | -
(No2) | 0.000957854 prot_P10599 [extracellular] + pmet_HMR_4614 [cytosol] → dGTP [cytosol] + H2O [cytosol] + oxidized thioredoxin [cytosol] | several | - | - | -
(No3) | 0.000957854 prot_P23921 [extracellular] + pmet_HMR_4614 [cytosol] → dGTP [cytosol] + H2O [cytosol] + oxidized thioredoxin [cytosol] | several | - | - | -
(No4) | 0.000957854 prot_P31350 [extracellular] + pmet_HMR_4614 [cytosol] → dGTP [cytosol] + H2O [cytosol] + oxidized thioredoxin [cytosol] | several | - | - | -
(No1) | 0.000957854 prot_Q7LG56 [extracellular] + pmet_HMR_4615 [cytosol] → dGDP [cytosol] + H2O [cytosol] + oxidized thioredoxin [cytosol] | several | - | - | -
(No2) | 0.000957854 prot_P10599 [extracellular] + pmet_HMR_4615 [cytosol] → dGDP [cytosol] + H2O [cytosol] + oxidized thioredoxin [cytosol] | several | - | - | -
(No3) | 0.000957854 prot_P23921 [extracellular] + pmet_HMR_4615 [cytosol] → dGDP [cytosol] + H2O [cytosol] + oxidized thioredoxin [cytosol] | several | - | - | -
(No4) | 0.000957854 prot_P31350 [extracellular] + pmet_HMR_4615 [cytosol] → dGDP [cytosol] + H2O [cytosol] + oxidized thioredoxin [cytosol] | several | - | - | -
(No1) | 0.000957854 prot_Q7LG56 [extracellular] + pmet_HMR_4617 [cytosol] → dCTP [cytosol] + H2O [cytosol] + oxidized thioredoxin [cytosol] | several | - | - | -
(No2) | 0.000957854 prot_P10599 [extracellular] + pmet_HMR_4617 [cytosol] → dCTP [cytosol] + H2O [cytosol] + oxidized thioredoxin [cytosol] | several | - | - | -
(No3) | 0.000957854 prot_P23921 [extracellular] + pmet_HMR_4617 [cytosol] → dCTP [cytosol] + H2O [cytosol] + oxidized thioredoxin [cytosol] | several | - | - | -
(No4) | 0.000957854 prot_P31350 [extracellular] + pmet_HMR_4617 [cytosol] → dCTP [cytosol] + H2O [cytosol] + oxidized thioredoxin [cytosol] | several | - | - | -
(No1) | 0.000957854 prot_Q7LG56 [extracellular] + pmet_HMR_4618 [cytosol] → dUTP [cytosol] + H2O [cytosol] + oxidized thioredoxin [cytosol] | several | - | - | -
(No2) | 0.000957854 prot_P10599 [extracellular] + pmet_HMR_4618 [cytosol] → dUTP [cytosol] + H2O [cytosol] + oxidized thioredoxin [cytosol] | several | - | - | -
(No3) | 0.000957854 prot_P23921 [extracellular] + pmet_HMR_4618 [cytosol] → dUTP [cytosol] + H2O [cytosol] + oxidized thioredoxin [cytosol] | several | - | - | -
(No4) | 0.000957854 prot_P31350 [extracellular] + pmet_HMR_4618 [cytosol] → dUTP [cytosol] + H2O [cytosol] + oxidized thioredoxin [cytosol] | several | - | - | -
(No1) | 0.000957854 prot_Q7LG56 [extracellular] + pmet_HMR_4619 [cytosol] → dCDP [cytosol] + H2O [cytosol] + oxidized thioredoxin [cytosol] | several | - | - | -
(No2) | 0.000957854 prot_P10599 [extracellular] + pmet_HMR_4619 [cytosol] → dCDP [cytosol] + H2O [cytosol] + oxidized thioredoxin [cytosol] | several | - | - | -
(No3) | 0.000957854 prot_P23921 [extracellular] + pmet_HMR_4619 [cytosol] → dCDP [cytosol] + H2O [cytosol] + oxidized thioredoxin [cytosol] | several | - | - | -
(No4) | 0.000957854 prot_P31350 [extracellular] + pmet_HMR_4619 [cytosol] → dCDP [cytosol] + H2O [cytosol] + oxidized thioredoxin [cytosol] | several | - | - | -
(No1) | 0.000957854 prot_Q7LG56 [extracellular] + pmet_HMR_4621 [cytosol] → dUDP [cytosol] + H2O [cytosol] + oxidized thioredoxin [cytosol] | several | - | - | -
(No2) | 0.000957854 prot_P10599 [extracellular] + pmet_HMR_4621 [cytosol] → dUDP [cytosol] + H2O [cytosol] + oxidized thioredoxin [cytosol] | several | - | - | -
(No3) | 0.000957854 prot_P23921 [extracellular] + pmet_HMR_4621 [cytosol] → dUDP [cytosol] + H2O [cytosol] + oxidized thioredoxin [cytosol] | several | - | - | -
(No4) | 0.000957854 prot_P31350 [extracellular] + pmet_HMR_4621 [cytosol] → dUDP [cytosol] + H2O [cytosol] + oxidized thioredoxin [cytosol] | several | - | - | -
(No1) | 9.61169e-07 prot_P49902 [extracellular] + pmet_HMR_4632 [cytosol] → deoxyadenosine [cytosol] + Pi [cytosol] | several | - | - | -
(No1) | deoxyadenosine [cytosol] + H2O [cytosol] + 1.54321e-06 prot_P00813 [extracellular] → deoxyinosine [cytosol] + NH3 [cytosol] | several | - | ADA | -
(No1) | ATP [cytosol] + deoxyadenosine [cytosol] + 1.54321e-06 prot_P00813 [extracellular] → ADP [cytosol] + dAMP [cytosol] | several | - | ADA | -
(No2) | 9.61169e-07 prot_Q9H0P0 [extracellular] + pmet_HMR_4632 [cytosol] → deoxyadenosine [cytosol] + Pi [cytosol] | several | - | - | -
(No4) | 9.61169e-07 prot_P21589 [extracellular] + pmet_HMR_4632 [cytosol] → deoxyadenosine [cytosol] + Pi [cytosol] | several | - | - | -
(No5) | 9.61169e-07 prot_Q969T7 [extracellular] + pmet_HMR_4632 [cytosol] → deoxyadenosine [cytosol] + Pi [cytosol] | several | - | - | -
(No2) | 2.52525e-06 prot_P00491 [extracellular] + pmet_HMR_4695 [cytosol] → deoxyadenosine [cytosol] + Pi [cytosol] | several | - | - | -
(No1) | 9.61169e-07 prot_P49902 [extracellular] + pmet_HMR_4705 [cytosol] → Pi [cytosol] + xanthosine [cytosol] | several | - | - | -
(No2) | 9.61169e-07 prot_Q9H0P0 [extracellular] + pmet_HMR_4705 [cytosol] → Pi [cytosol] + xanthosine [cytosol] | several | - | - | -
(No4) | 9.61169e-07 prot_P21589 [extracellular] + pmet_HMR_4705 [cytosol] → Pi [cytosol] + xanthosine [cytosol] | several | - | - | -
(No5) | 9.61169e-07 prot_Q969T7 [extracellular] + pmet_HMR_4705 [cytosol] → Pi [cytosol] + xanthosine [cytosol] | several | - | - | -
(No2) | 2.52525e-06 prot_P00491 [extracellular] + pmet_HMR_4709 [cytosol] → deoxyinosine [cytosol] + Pi [cytosol] | several | - | - | -
(No1) | 5-phosphoribosylformylglycinamidine [cytosol] + ATP [cytosol] + 3.7037e-05 prot_P22102 [extracellular] → ADP [cytosol] + AIR [cytosol] + Pi [cytosol] | several | - | GART | -
(reversible) (No1) | AIR [cytosol] + CO2 [cytosol] + 3.6075e-06 prot_P22234 [extracellular] → 5-phosphoribosyl-4-carboxy-5-aminoimidazole [cytosol] | several | - | PAICS | -
(No1) | 5-phosphoribosyl-4-carboxy-5-aminoimidazole [cytosol] + 6.94444e-06 prot_P22234 [extracellular] → AIR [cytosol] + CO2 [cytosol] | several | - | PAICS | -
(No2) | 9.57854e-05 prot_P30566 [extracellular] + pmet_HMR_4812 [cytosol] → SAICAR [cytosol] | several | - | - | -
(No1) | pmet_HMR_7144 [cytosol] + 7.93651e-06 prot_Q9UKK9 [extracellular] → AMP [cytosol] + ribose-5-phosphate [cytosol] | several | - | - | -
(No3) | pmet_HMR_7144 [cytosol] + 7.93651e-06 prot_Q9BW91 [extracellular] → AMP [cytosol] + ribose-5-phosphate [cytosol] | several | - | - | -
(No1) | pmet_HMR_4016 [cytosol] + 5.62303e-06 prot_Q13232 [extracellular] → ATP [cytosol] + GDP [cytosol] | several | - | - | -
(No4) | pmet_HMR_4016 [cytosol] + 5.62303e-06 prot_O75414 [extracellular] → ATP [cytosol] + GDP [cytosol] | several | - | - | -
(No5) | pmet_HMR_4016 [cytosol] + 5.62303e-06 prot_P15531 [extracellular] → ATP [cytosol] + GDP [cytosol] | several | - | - | -
(No6) | pmet_HMR_4016 [cytosol] + 5.62303e-06 prot_P22392 [extracellular] → ATP [cytosol] + GDP [cytosol] | several | - | - | -
(No1) | 5.62303e-06 prot_Q13232 [extracellular] + pmet_HMR_4018 [mitochondria] → ATP [mitochondria] + GDP [mitochondria] | several | - | - | -
(No4) | 5.62303e-06 prot_O75414 [extracellular] + pmet_HMR_4018 [mitochondria] → ATP [mitochondria] + GDP [mitochondria] | several | - | - | -
(No5) | 5.62303e-06 prot_P15531 [extracellular] + pmet_HMR_4018 [mitochondria] → ATP [mitochondria] + GDP [mitochondria] | several | - | - | -
(No6) | 5.62303e-06 prot_P22392 [extracellular] + pmet_HMR_4018 [mitochondria] → ATP [mitochondria] + GDP [mitochondria] | several | - | - | -
(No1) | 1.98413e-07 prot_Q13232 [extracellular] + pmet_HMR_4044 [cytosol] → ATP [cytosol] + dADP [cytosol] | several | - | - | -
(No4) | 1.98413e-07 prot_O75414 [extracellular] + pmet_HMR_4044 [cytosol] → ATP [cytosol] + dADP [cytosol] | several | - | - | -
(No5) | 1.98413e-07 prot_P15531 [extracellular] + pmet_HMR_4044 [cytosol] → ATP [cytosol] + dADP [cytosol] | several | - | - | -
(No6) | 1.98413e-07 prot_P22392 [extracellular] + pmet_HMR_4044 [cytosol] → ATP [cytosol] + dADP [cytosol] | several | - | - | -
(No1) | 1.98413e-07 prot_Q13232 [extracellular] + pmet_HMR_4291 [cytosol] → ATP [cytosol] + IDP [cytosol] | several | - | - | -
(No4) | 1.98413e-07 prot_O75414 [extracellular] + pmet_HMR_4291 [cytosol] → ATP [cytosol] + IDP [cytosol] | several | - | - | -
(No5) | 1.98413e-07 prot_P15531 [extracellular] + pmet_HMR_4291 [cytosol] → ATP [cytosol] + IDP [cytosol] | several | - | - | -
(No6) | 1.98413e-07 prot_P22392 [extracellular] + pmet_HMR_4291 [cytosol] → ATP [cytosol] + IDP [cytosol] | several | - | - | -
(No1) | 1.98413e-07 prot_Q13232 [extracellular] + pmet_HMR_4420 [mitochondria] → ATP [mitochondria] + dADP [mitochondria] | several | - | - | -
(No1) | dADP [mitochondria] + dTDP [mitochondria] + 5.78704e-05 prot_P23919 [extracellular] → dATP [mitochondria] + dTMP [mitochondria] | several | - | DTYMK | -
(reversible) (No1) | dATP [mitochondria] + dTMP [mitochondria] + 9.25926e-05 prot_P23919 [extracellular] → dADP [mitochondria] + dTDP [mitochondria] | several | - | DTYMK | -
(reversible) (No1) | ATP [mitochondria] + dTDP [mitochondria] + 2.08855e-05 prot_O00746 [extracellular] → ADP [mitochondria] + dTTP [mitochondria] | several | - | NME4 | -
(No1) | ADP [mitochondria] + dTTP [mitochondria] + 1.98413e-07 prot_O00746 [extracellular] → ATP [mitochondria] + dTDP [mitochondria] | several | - | NME4 | -
(No4) | 1.98413e-07 prot_O75414 [extracellular] + pmet_HMR_4420 [mitochondria] → ATP [mitochondria] + dADP [mitochondria] | several | - | - | -
(No5) | 1.98413e-07 prot_P15531 [extracellular] + pmet_HMR_4420 [mitochondria] → ATP [mitochondria] + dADP [mitochondria] | several | - | - | -
(No6) | 1.98413e-07 prot_P22392 [extracellular] + pmet_HMR_4420 [mitochondria] → ATP [mitochondria] + dADP [mitochondria] | several | - | - | -
(No1) | 1.98413e-07 prot_Q13232 [extracellular] + pmet_HMR_4570 [cytosol] → ATP [cytosol] + dGDP [cytosol] | several | - | - | -
(No4) | 1.98413e-07 prot_O75414 [extracellular] + pmet_HMR_4570 [cytosol] → ATP [cytosol] + dGDP [cytosol] | several | - | - | -
(No5) | 1.98413e-07 prot_P15531 [extracellular] + pmet_HMR_4570 [cytosol] → ATP [cytosol] + dGDP [cytosol] | several | - | - | -
(No6) | 1.98413e-07 prot_P22392 [extracellular] + pmet_HMR_4570 [cytosol] → ATP [cytosol] + dGDP [cytosol] | several | - | - | -
(No1) | 1.98413e-07 prot_Q13232 [extracellular] + pmet_HMR_4572 [mitochondria] → ATP [mitochondria] + dGDP [mitochondria] | several | - | - | -
(No4) | 1.98413e-07 prot_O75414 [extracellular] + pmet_HMR_4572 [mitochondria] → ATP [mitochondria] + dGDP [mitochondria] | several | - | - | -
(No5) | 1.98413e-07 prot_P15531 [extracellular] + pmet_HMR_4572 [mitochondria] → ATP [mitochondria] + dGDP [mitochondria] | several | - | - | -
(No6) | 1.98413e-07 prot_P22392 [extracellular] + pmet_HMR_4572 [mitochondria] → ATP [mitochondria] + dGDP [mitochondria] | several | - | - | -
(No1) | 1.98413e-07 prot_Q13232 [extracellular] + pmet_HMR_4006 [cytosol] → ATP [cytosol] + UDP [cytosol] | several | - | - | -
(No4) | 1.98413e-07 prot_O75414 [extracellular] + pmet_HMR_4006 [cytosol] → ATP [cytosol] + UDP [cytosol] | several | - | - | -
(No5) | 1.98413e-07 prot_P15531 [extracellular] + pmet_HMR_4006 [cytosol] → ATP [cytosol] + UDP [cytosol] | several | - | - | -
(No6) | 1.98413e-07 prot_P22392 [extracellular] + pmet_HMR_4006 [cytosol] → ATP [cytosol] + UDP [cytosol] | several | - | - | -
(No1) | 1.213e-06 prot_Q13232 [extracellular] + pmet_HMR_4028 [cytosol] → ATP [cytosol] + CDP [cytosol] | several | - | - | -
(No4) | 1.213e-06 prot_O75414 [extracellular] + pmet_HMR_4028 [cytosol] → ATP [cytosol] + CDP [cytosol] | several | - | - | -
(No5) | 1.213e-06 prot_P15531 [extracellular] + pmet_HMR_4028 [cytosol] → ATP [cytosol] + CDP [cytosol] | several | - | - | -
(No6) | 1.213e-06 prot_P22392 [extracellular] + pmet_HMR_4028 [cytosol] → ATP [cytosol] + CDP [cytosol] | several | - | - | -
(No1) | 1.213e-06 prot_Q13232 [extracellular] + pmet_HMR_4030 [mitochondria] → ATP [mitochondria] + CDP [mitochondria] | several | - | - | -
(No1) | ADP [mitochondria] + CDP [mitochondria] + 1.47754e-06 prot_Q5EBM0 [extracellular] → ATP [mitochondria] + CMP [mitochondria] | several | - | CMPK2 | -
(No4) | 1.213e-06 prot_O75414 [extracellular] + pmet_HMR_4030 [mitochondria] → ATP [mitochondria] + CDP [mitochondria] | several | - | - | -
(No5) | 1.213e-06 prot_P15531 [extracellular] + pmet_HMR_4030 [mitochondria] → ATP [mitochondria] + CDP [mitochondria] | several | - | - | -
(No6) | 1.213e-06 prot_P22392 [extracellular] + pmet_HMR_4030 [mitochondria] → ATP [mitochondria] + CDP [mitochondria] | several | - | - | -
(No1) | 1.98413e-07 prot_Q13232 [extracellular] + pmet_HMR_4670 [cytosol] → ATP [cytosol] + dCDP [cytosol] | several | - | - | -
(No4) | 1.98413e-07 prot_O75414 [extracellular] + pmet_HMR_4670 [cytosol] → ATP [cytosol] + dCDP [cytosol] | several | - | - | -
(No5) | 1.98413e-07 prot_P15531 [extracellular] + pmet_HMR_4670 [cytosol] → ATP [cytosol] + dCDP [cytosol] | several | - | - | -
(No6) | 1.98413e-07 prot_P22392 [extracellular] + pmet_HMR_4670 [cytosol] → ATP [cytosol] + dCDP [cytosol] | several | - | - | -
(No1) | 1.98413e-07 prot_Q13232 [extracellular] + pmet_HMR_4673 [cytosol] → ATP [cytosol] + dUDP [cytosol] | several | - | - | -
(No4) | 1.98413e-07 prot_O75414 [extracellular] + pmet_HMR_4673 [cytosol] → ATP [cytosol] + dUDP [cytosol] | several | - | - | -
(No5) | 1.98413e-07 prot_P15531 [extracellular] + pmet_HMR_4673 [cytosol] → ATP [cytosol] + dUDP [cytosol] | several | - | - | -
(No6) | 1.98413e-07 prot_P22392 [extracellular] + pmet_HMR_4673 [cytosol] → ATP [cytosol] + dUDP [cytosol] | several | - | - | -
(No1) | 1.05219e-06 prot_Q13232 [extracellular] + pmet_HMR_4675 [mitochondria] → ADP [mitochondria] + dUTP [mitochondria] | several | - | - | -
(No4) | 1.05219e-06 prot_O75414 [extracellular] + pmet_HMR_4675 [mitochondria] → ADP [mitochondria] + dUTP [mitochondria] | several | - | - | -
(No5) | 1.05219e-06 prot_P15531 [extracellular] + pmet_HMR_4675 [mitochondria] → ADP [mitochondria] + dUTP [mitochondria] | several | - | - | -
(No6) | 1.05219e-06 prot_P22392 [extracellular] + pmet_HMR_4675 [mitochondria] → ADP [mitochondria] + dUTP [mitochondria] | several | - | - | -
(No1) | 1.98413e-07 prot_Q13232 [extracellular] + pmet_HMR_6614 [cytosol] → dATP [cytosol] + dTDP [cytosol] | several | - | - | -
(No4) | 1.98413e-07 prot_O75414 [extracellular] + pmet_HMR_6614 [cytosol] → dATP [cytosol] + dTDP [cytosol] | several | - | - | -
(No5) | 1.98413e-07 prot_P15531 [extracellular] + pmet_HMR_6614 [cytosol] → dATP [cytosol] + dTDP [cytosol] | several | - | - | -
(No6) | 1.98413e-07 prot_P22392 [extracellular] + pmet_HMR_6614 [cytosol] → dATP [cytosol] + dTDP [cytosol] | several | - | - | -
(No1) | 1.98413e-07 prot_Q13232 [extracellular] + pmet_HMR_6615 [mitochondria] → dATP [mitochondria] + dTDP [mitochondria] | several | - | - | -
(No4) | 1.98413e-07 prot_O75414 [extracellular] + pmet_HMR_6615 [mitochondria] → dATP [mitochondria] + dTDP [mitochondria] | several | - | - | -
(No5) | 1.98413e-07 prot_P15531 [extracellular] + pmet_HMR_6615 [mitochondria] → dATP [mitochondria] + dTDP [mitochondria] | several | - | - | -
(No6) | 1.98413e-07 prot_P22392 [extracellular] + pmet_HMR_6615 [mitochondria] → dATP [mitochondria] + dTDP [mitochondria] | several | - | - | -
(No1) | 1.98413e-07 prot_Q13232 [extracellular] + pmet_HMR_6616 [nucleus] → dATP [nucleus] + dTDP [nucleus] | several | - | - | -
(No1) | ADP [nucleus] + dATP [nucleus] + 1.98413e-07 prot_P15531 [extracellular] → ATP [nucleus] + dADP [nucleus] | several | - | NME2 [NME1-NME2] or NME1 | -
(No1) | dADP [nucleus] + UDP [nucleus] + 1.47754e-06 prot_P30085 [extracellular] → dATP [nucleus] + UMP [nucleus] | several | - | CMPK1 | -
(reversible) (No1) | dATP [nucleus] + UMP [nucleus] + 1.47754e-06 prot_P30085 [extracellular] → dADP [nucleus] + UDP [nucleus] | several | - | CMPK1 | -
(No1) | dADP [nucleus] + dCDP [nucleus] + 1.47754e-06 prot_P30085 [extracellular] → dATP [nucleus] + dCMP [nucleus] | several | - | CMPK1 | -
(reversible) (No1) | dATP [nucleus] + dCMP [nucleus] + 3.80518e-06 prot_P30085 [extracellular] → dADP [nucleus] + dCDP [nucleus] | several | - | CMPK1 | -
(No1) | CDP [nucleus] + dADP [nucleus] + 1.47754e-06 prot_P30085 [extracellular] → CMP [nucleus] + dATP [nucleus] | several | - | CMPK1 | -
(reversible) (No1) | CMP [nucleus] + dATP [nucleus] + 2.13675e-06 prot_P30085 [extracellular] → CDP [nucleus] + dADP [nucleus] | several | - | CMPK1 | -
(No1) | CDP [nucleus] + UDP [nucleus] + 1.47754e-06 prot_P30085 [extracellular] → CTP [nucleus] + UMP [nucleus] | several | - | CMPK1 | -
(No1) | ADP [nucleus] + CTP [nucleus] + 1.213e-06 prot_P15531 [extracellular] → ATP [nucleus] + CDP [nucleus] | several | - | NME2 [NME1-NME2] or NME1 | -
(No1) | CDP [nucleus] + dGDP [nucleus] + 1.47754e-06 prot_P30085 [extracellular] → CMP [nucleus] + dGTP [nucleus] | several | - | CMPK1 | -
(No1) | ADP [nucleus] + dGTP [nucleus] + 1.98413e-07 prot_P15531 [extracellular] → ATP [nucleus] + dGDP [nucleus] | several | - | NME2 [NME1-NME2] or NME1 | -
(No1) | dGDP [nucleus] + UDP [nucleus] + 1.47754e-06 prot_P30085 [extracellular] → dGTP [nucleus] + UMP [nucleus] | several | - | CMPK1 | -
(reversible) (No1) | dGTP [nucleus] + UMP [nucleus] + 1.47754e-06 prot_P30085 [extracellular] → dGDP [nucleus] + UDP [nucleus] | several | - | CMPK1 | -
(No1) | dCDP [nucleus] + dGDP [nucleus] + 1.47754e-06 prot_P30085 [extracellular] → dCMP [nucleus] + dGTP [nucleus] | several | - | CMPK1 | -
(No1) | ADP [nucleus] + dCMP [nucleus] + 8.52079e-05 prot_P27707 [extracellular] → ATP [nucleus] + deoxycytidine [nucleus] | several | - | DCK | -
(reversible) (No1) | ATP [nucleus] + deoxycytidine [nucleus] + 0.000694444 prot_P27707 [extracellular] → ADP [nucleus] + dCMP [nucleus] | several | - | DCK | -
(No1) | dCMP [nucleus] + UDP [nucleus] + 8.52079e-05 prot_P27707 [extracellular] → deoxycytidine [nucleus] + UTP [nucleus] | several | - | DCK | -
(reversible) (No1) | deoxycytidine [nucleus] + UTP [nucleus] + 0.00155183 prot_P27707 [extracellular] → dCMP [nucleus] + UDP [nucleus] | several | - | DCK | -
(reversible) (No1) | dCMP [nucleus] + dGTP [nucleus] + 3.80518e-06 prot_P30085 [extracellular] → dCDP [nucleus] + dGDP [nucleus] | several | - | CMPK1 | -
(No1) | dCDP [nucleus] + UDP [nucleus] + 1.47754e-06 prot_P30085 [extracellular] → dCTP [nucleus] + UMP [nucleus] | several | - | CMPK1 | -
(No1) | ADP [nucleus] + dCTP [nucleus] + 1.98413e-07 prot_P15531 [extracellular] → ATP [nucleus] + dCDP [nucleus] | several | - | NME2 [NME1-NME2] or NME1 | -
(No1) | 2 dCDP [nucleus] + 1.47754e-06 prot_P30085 [extracellular] → dCMP [nucleus] + dCTP [nucleus] | several | - | CMPK1 | -
(reversible) (No1) | dCMP [nucleus] + dCTP [nucleus] + 3.80518e-06 prot_P30085 [extracellular] → 2 dCDP [nucleus] | several | - | CMPK1 | -
(No1) | dCDP [nucleus] + UDP [nucleus] + 1.47754e-06 prot_P30085 [extracellular] → dCMP [nucleus] + UTP [nucleus] | several | - | CMPK1 | -
(reversible) (No1) | dCMP [nucleus] + UTP [nucleus] + 3.80518e-06 prot_P30085 [extracellular] → dCDP [nucleus] + UDP [nucleus] | several | - | CMPK1 | -
(No1) | ADP [nucleus] + dCDP [nucleus] + 1.47754e-06 prot_P30085 [extracellular] → ATP [nucleus] + dCMP [nucleus] | several | - | CMPK1 | -
(reversible) (No1) | ATP [nucleus] + dCMP [nucleus] + 3.80518e-06 prot_P30085 [extracellular] → ADP [nucleus] + dCDP [nucleus] | several | - | CMPK1 | -
(No1) | CDP [nucleus] + dCDP [nucleus] + 1.47754e-06 prot_P30085 [extracellular] → CTP [nucleus] + dCMP [nucleus] | several | - | CMPK1 | -

Subsystem: Transport